T_maritima_iLJ478 (ankueken/network_reduction_by_balanced_complexes): Nucleotide Salvage Pathway
Organism: an organism or community that the file does not name
78 reactions.
The model file names no subsystems; reactions are grouped by the subsystem or pathway that their identifiers have in BiGG, VMH, KEGG or MetaCyc, so a group may be only a fragment of its pathway.

1. Adenylate kinase, EC 2.7.4.3
   ATP C10H12N5O13P3 + AMP C10H12N5O7P => 2 ADP C10H12N5O10P2  (cytosol)

2. Adentylate kinase (GTP), EC 2.7.4.10, 2.7.4.4
   GTP C10H12N5O14P3 + AMP C10H12N5O7P => GDP C10H12N5O11P2 + ADP C10H12N5O10P2  (cytosol)

3. Nucleoside triphosphate pyrophosphorylase (gtp), EC 3.6.1.-, 3.6.1.8, 3.6.1.9
   GTP C10H12N5O14P3 + H2O => GMP C10H12N5O8P + H+ + Diphosphate  (cytosol)

4. 5'-nucleotidase (GMP), EC 3.1.3.5
   GMP C10H12N5O8P + H2O => Guanosine + Phosphate  (cytosol)

5. Purine-nucleoside phosphorylase (Guanosine), EC 2.4.2.1, 2.4.2.15
   Guanosine + Phosphate => Guanine + Alpha-D-Ribose 1-phosphate  (cytosol)

6. Guanine phosphoribosyltransferase, EC 2.4.2.22, 2.4.2.7, 2.4.2.8
   Guanine + 5-Phospho-alpha-D-ribose 1-diphosphate => GMP C10H12N5O8P + Diphosphate  (cytosol)

7. Guanylate kinase (GMP:ATP), EC 2.7.4.8
   ATP C10H12N5O13P3 + GMP C10H12N5O8P => GDP C10H12N5O11P2 + ADP C10H12N5O10P2  (cytosol)

8. Purine-nucleoside phosphorylase (Guanosine), EC 2.4.2.1, 2.4.2.15
   Guanine + Alpha-D-Ribose 1-phosphate => Guanosine + Phosphate  (cytosol)

9. Purine-nucleoside phosphorylase (Deoxyguanosine), EC 2.4.2.1, 2.4.2.4
   2-Deoxy-D-ribose 1-phosphate + Guanine => Deoxyguanosine + Phosphate  (cytosol)

10. Purine-nucleoside phosphorylase (Deoxyguanosine), EC 2.4.2.1, 2.4.2.4
   Deoxyguanosine + Phosphate => 2-Deoxy-D-ribose 1-phosphate + Guanine  (cytosol)

11. Purine-nucleoside phosphorylase (Deoxyadenosine), EC 2.4.2.1
   2-Deoxy-D-ribose 1-phosphate + Adenine => Deoxyadenosine + Phosphate  (cytosol)

12. Purine-nucleoside phosphorylase (Deoxyadenosine), EC 2.4.2.1
   Deoxyadenosine + Phosphate => 2-Deoxy-D-ribose 1-phosphate + Adenine  (cytosol)

13. Adenine phosphoribosyltransferase, EC 2.4.2.7, 2.4.2.8
   Adenine + 5-Phospho-alpha-D-ribose 1-diphosphate => AMP C10H12N5O7P + Diphosphate  (cytosol)

14. Purine-nucleoside phosphorylase (Adenosine), EC 2.4.2.1
   Adenine + Alpha-D-Ribose 1-phosphate => Adenosine + Phosphate  (cytosol)

15. Adenosine deaminase, EC 3.5.4.4
   H+ + H2O + Adenosine => Inosine + Ammonium  (cytosol)

16. Purine-nucleoside phosphorylase (Inosine), EC 2.4.2.1, 2.4.2.15
   Inosine + Phosphate => Hypoxanthine + Alpha-D-Ribose 1-phosphate  (cytosol)

17. Hypoxanthine phosphoribosyltransferase (Hypoxanthine), EC 2.4.2.8
   Hypoxanthine + 5-Phospho-alpha-D-ribose 1-diphosphate => IMP C10H11N4O8P + Diphosphate  (cytosol)

18. 5'-nucleotidase (IMP), EC 3.1.3.5, 3.1.3.99
   H2O + IMP C10H11N4O8P => Inosine + Phosphate  (cytosol)

19. Purine-nucleoside phosphorylase (Inosine), EC 2.4.2.1, 2.4.2.15
   Hypoxanthine + Alpha-D-Ribose 1-phosphate => Inosine + Phosphate  (cytosol)

20. Purine-nucleoside phosphorylase (Adenosine), EC 2.4.2.1
   Adenosine + Phosphate => Adenine + Alpha-D-Ribose 1-phosphate  (cytosol)

21. Nucleoside triphosphate pyrophosphorylase (atp), EC 3.6.1.8, 3.6.1.9
   ATP C10H12N5O13P3 + H2O => H+ + AMP C10H12N5O7P + Diphosphate  (cytosol)

22. 5'-nucleotidase (AMP), EC 3.1.3.5
   H2O + AMP C10H12N5O7P => Adenosine + Phosphate  (cytosol)

23. Ribonucleoside-diphosphate reductase (ADP), EC 1.17.4.1
   ADP C10H12N5O10P2 + Reduced thioredoxin => DADP C10H12N5O9P2 + H2O + Oxidized thioredoxin  (cytosol)

24. Nucleoside-diphosphate kinase (ATP:dADP), EC 2.7.4.6
   ATP C10H12N5O13P3 + DADP C10H12N5O9P2 => DATP C10H12N5O12P3 + ADP C10H12N5O10P2  (cytosol)

25. Nucleoside triphosphate pyrophosphorylase (datp), EC 3.6.1.19, 3.6.1.9
   DATP C10H12N5O12P3 + H2O => DAMP C10H12N5O6P + H+ + Diphosphate  (cytosol)

26. 5'-nucleotidase (dAMP), EC 3.1.3.5, 3.1.3.89
   DAMP C10H12N5O6P + H2O => Deoxyadenosine + Phosphate  (cytosol)

27. Nucleoside-diphosphate kinase (ATP:dADP), EC 2.7.4.6
   DATP C10H12N5O12P3 + ADP C10H12N5O10P2 => ATP C10H12N5O13P3 + DADP C10H12N5O9P2  (cytosol)

28. Ribonucleoside-diphosphate reductase (GDP), EC 1.17.4.1
   GDP C10H12N5O11P2 + Reduced thioredoxin => DGDP C10H12N5O10P2 + H2O + Oxidized thioredoxin  (cytosol)

29. Nucleoside-diphosphate kinase (ATP:dGDP), EC 2.7.4.6
   ATP C10H12N5O13P3 + DGDP C10H12N5O10P2 => DGTP C10H12N5O13P3 + ADP C10H12N5O10P2  (cytosol)

30. Nucleoside triphosphate pyrophosphorylase (dgtp), EC 3.6.1.-, 3.6.1.19, 3.6.1.9
   DGTP C10H12N5O13P3 + H2O => DGMP C10H12N5O7P + H+ + Diphosphate  (cytosol)

31. 5'-nucleotidase (dGMP), EC 3.1.3.5, 3.1.3.89
   DGMP C10H12N5O7P + H2O => Deoxyguanosine + Phosphate  (cytosol)

32. Nucleoside-diphosphate kinase (ATP:dGDP), EC 2.7.4.6
   DGTP C10H12N5O13P3 + ADP C10H12N5O10P2 => ATP C10H12N5O13P3 + DGDP C10H12N5O10P2  (cytosol)

33. Ribonucleoside triphosphate reductase  ATP, EC 1.17.4.2
   ATP C10H12N5O13P3 + Reduced thioredoxin => DATP C10H12N5O12P3 + H2O + Oxidized thioredoxin  (cytosol)

34. Ribonucleoside triphosphate reductase  GTP, EC 1.17.4.2
   GTP C10H12N5O14P3 + Reduced thioredoxin => DGTP C10H12N5O13P3 + H2O + Oxidized thioredoxin  (cytosol)

35. 5'-nucleotidase (XMP), EC 3.1.3.5
   H2O + Xanthosine 5'-phosphate => Phosphate + Xanthosine  (cytosol)

36. Adenylate kinase, EC 2.7.4.3
   2 ADP C10H12N5O10P2 => ATP C10H12N5O13P3 + AMP C10H12N5O7P  (cytosol)

37. Adentylate kinase (GTP), EC 2.7.4.10, 2.7.4.4
   GDP C10H12N5O11P2 + ADP C10H12N5O10P2 => GTP C10H12N5O14P3 + AMP C10H12N5O7P  (cytosol)

38. Guanylate kinase (GMP:ATP), EC 2.7.4.8
   GDP C10H12N5O11P2 + ADP C10H12N5O10P2 => ATP C10H12N5O13P3 + GMP C10H12N5O8P  (cytosol)

39. Deoxycytidine deaminase, EC 3.5.4.5
   Deoxycytidine + H+ + H2O => Deoxyuridine + Ammonium  (cytosol)

40. Deoxyuridine kinase (ATP:Deoxyuridine), EC 2.7.1.145, 2.7.1.21
   ATP C10H12N5O13P3 + Deoxyuridine => H+ + DUMP C9H11N2O8P + ADP C10H12N5O10P2  (cytosol)

41. 5'-nucleotidase (dUMP), EC 3.1.3.5, 3.1.3.89
   H2O + DUMP C9H11N2O8P => Deoxyuridine + Phosphate  (cytosol)

42. Uridylate kinase (dUMP), EC 2.7.4.13, 2.7.4.4, 2.7.4.9
   ATP C10H12N5O13P3 + DUMP C9H11N2O8P => DUDP C9H11N2O11P2 + ADP C10H12N5O10P2  (cytosol)

43. Uridylate kinase (dUMP), EC 2.7.4.13, 2.7.4.4, 2.7.4.9
   DUDP C9H11N2O11P2 + ADP C10H12N5O10P2 => ATP C10H12N5O13P3 + DUMP C9H11N2O8P  (cytosol)

44. Cytidine deaminase, EC 3.5.4.5
   Cytidine + H+ + H2O => Ammonium + Uridine  (cytosol)

45. Uridine kinase  ATPUridine, EC 2.7.1.213, 2.7.1.48
   ATP C10H12N5O13P3 + Uridine => H+ + ADP C10H12N5O10P2 + UMP C9H11N2O9P  (cytosol)

46. UMP kinase, EC 2.7.4.14, 2.7.4.22, 2.7.4.4
   ATP C10H12N5O13P3 + UMP C9H11N2O9P => ADP C10H12N5O10P2 + UDP C9H11N2O12P2  (cytosol)

47. Nucleoside-diphosphate kinase (ATP:UDP), EC 2.7.4.6
   ATP C10H12N5O13P3 + UDP C9H11N2O12P2 => ADP C10H12N5O10P2 + UTP C9H11N2O15P3  (cytosol)

48. Ribonucleoside triphosphate reductase  UTP, EC 1.17.4.2
   Reduced thioredoxin + UTP C9H11N2O15P3 => H2O + DUTP C9H11N2O14P3 + Oxidized thioredoxin  (cytosol)

49. DUTP diphosphatase, EC 3.6.1.-, 3.6.1.23, 3.6.1.9
   H2O + DUTP C9H11N2O14P3 => H+ + DUMP C9H11N2O8P + Diphosphate  (cytosol)

50. Nucleoside triphosphate pyrophosphorylase (utp), EC 3.6.1.8, 3.6.1.9
   H2O + UTP C9H11N2O15P3 => H+ + UMP C9H11N2O9P + Diphosphate  (cytosol)

51. 5'-nucleotidase (UMP), EC 3.1.3.5
   H2O + UMP C9H11N2O9P => Phosphate + Uridine  (cytosol)

52. Uridine kinase (GTP:Uridine), EC 2.7.1.48
   GTP C10H12N5O14P3 + Uridine => GDP C10H12N5O11P2 + H+ + UMP C9H11N2O9P  (cytosol)

53. Nucleoside-diphosphate kinase (ATP:UDP), EC 2.7.4.6
   ADP C10H12N5O10P2 + UTP C9H11N2O15P3 => ATP C10H12N5O13P3 + UDP C9H11N2O12P2  (cytosol)

54. Ribonucleoside-diphosphate reductase (UDP), EC 1.17.4.1
   Reduced thioredoxin + UDP C9H11N2O12P2 => H2O + DUDP C9H11N2O11P2 + Oxidized thioredoxin  (cytosol)

55. Cytidine kinase (GTP), EC 2.7.1.213, 2.7.1.48
   Cytidine + GTP C10H12N5O14P3 => GDP C10H12N5O11P2 + CMP C9H12N3O8P + H+  (cytosol)

56. Cytidylate kinase (CMP), EC 2.7.4.14, 2.7.4.25
   ATP C10H12N5O13P3 + CMP C9H12N3O8P => CDP C9H12N3O11P2 + ADP C10H12N5O10P2  (cytosol)

57. Nucleoside-diphosphate kinase (ATP:CDP), EC 2.7.4.6
   ATP C10H12N5O13P3 + CDP C9H12N3O11P2 => CTP C9H12N3O14P3 + ADP C10H12N5O10P2  (cytosol)

58. Nucleoside triphosphate pyrophosphorylase (ctp), EC 3.6.1.65, 3.6.1.8, 3.6.1.9
   CTP C9H12N3O14P3 + H2O => CMP C9H12N3O8P + H+ + Diphosphate  (cytosol)

59. 5'-nucleotidase (CMP), EC 3.1.3.5, 3.1.3.91
   CMP C9H12N3O8P + H2O => Cytidine + Phosphate  (cytosol)

60. Ribonucleoside triphosphate reductase  CTP, EC 1.17.4.2
   CTP C9H12N3O14P3 + Reduced thioredoxin => DCTP C9H12N3O13P3 + H2O + Oxidized thioredoxin  (cytosol)

61. Nucleoside triphosphate pyrophosphorylase (dctp), EC 3.6.1.12, 3.6.1.65, 3.6.1.9
   DCTP C9H12N3O13P3 + H2O => DCMP C9H12N3O7P + H+ + Diphosphate  (cytosol)

62. Cytidylate kinase (dCMP), EC 2.7.4.13, 2.7.4.14, 2.7.4.25
   ATP C10H12N5O13P3 + DCMP C9H12N3O7P => DCDP C9H12N3O10P2 + ADP C10H12N5O10P2  (cytosol)

63. Nucleoside-diphosphate kinase (ATP:dCDP), EC 2.7.4.6
   ATP C10H12N5O13P3 + DCDP C9H12N3O10P2 => DCTP C9H12N3O13P3 + ADP C10H12N5O10P2  (cytosol)

64. Nucleoside-diphosphate kinase (ATP:dCDP), EC 2.7.4.6
   DCTP C9H12N3O13P3 + ADP C10H12N5O10P2 => ATP C10H12N5O13P3 + DCDP C9H12N3O10P2  (cytosol)

65. Cytidylate kinase (dCMP), EC 2.7.4.13, 2.7.4.14, 2.7.4.25
   DCDP C9H12N3O10P2 + ADP C10H12N5O10P2 => ATP C10H12N5O13P3 + DCMP C9H12N3O7P  (cytosol)

66. 5'-nucleotidase (dCMP), EC 3.1.3.5, 3.1.3.89
   DCMP C9H12N3O7P + H2O => Deoxycytidine + Phosphate  (cytosol)

67. Nucleoside-diphosphate kinase (ATP:CDP), EC 2.7.4.6
   CTP C9H12N3O14P3 + ADP C10H12N5O10P2 => ATP C10H12N5O13P3 + CDP C9H12N3O11P2  (cytosol)

68. Ribonucleoside-diphosphate reductase (CDP), EC 1.17.4.1
   CDP C9H12N3O11P2 + Reduced thioredoxin => DCDP C9H12N3O10P2 + H2O + Oxidized thioredoxin  (cytosol)

69. Cytidylate kinase (CMP), EC 2.7.4.14, 2.7.4.25
   CDP C9H12N3O11P2 + ADP C10H12N5O10P2 => ATP C10H12N5O13P3 + CMP C9H12N3O8P  (cytosol)

70. DTMP kinase, EC 2.7.4.12, 2.7.4.13, 2.7.4.9
   ATP C10H12N5O13P3 + DTMP C10H13N2O8P => DTDP C10H13N2O11P2 + ADP C10H12N5O10P2  (cytosol)

71. Nucleoside-diphosphate kinase (ATP:dTDP), EC 2.7.4.6
   ATP C10H12N5O13P3 + DTDP C10H13N2O11P2 => DTTP C10H13N2O14P3 + ADP C10H12N5O10P2  (cytosol)

72. Nucleoside triphosphate pyrophosphorylase (dttp), EC 3.6.1.19, 3.6.1.9
   H2O + DTTP C10H13N2O14P3 => H+ + DTMP C10H13N2O8P + Diphosphate  (cytosol)

73. 5'-nucleotidase (dTMP), EC 3.1.3.35, 3.1.3.5, 3.1.3.89
   H2O + DTMP C10H13N2O8P => Thymidine C10H14N2O5 + Phosphate  (cytosol)

74. Thymidine kinase (ATP:thymidine), EC 2.7.1.145, 2.7.1.21
   ATP C10H12N5O13P3 + Thymidine C10H14N2O5 => H+ + DTMP C10H13N2O8P + ADP C10H12N5O10P2  (cytosol)

75. Nucleoside-diphosphate kinase (ATP:dTDP), EC 2.7.4.6
   DTTP C10H13N2O14P3 + ADP C10H12N5O10P2 => ATP C10H12N5O13P3 + DTDP C10H13N2O11P2  (cytosol)

76. DTMP kinase, EC 2.7.4.12, 2.7.4.13, 2.7.4.9
   DTDP C10H13N2O11P2 + ADP C10H12N5O10P2 => ATP C10H12N5O13P3 + DTMP C10H13N2O8P  (cytosol)

77. Nicotinate-nucleotide adenylyltransferase, EC 2.7.7.1, 2.7.7.18
   ATP C10H12N5O13P3 + H+ + Nicotinate D-ribonucleotide => Deamino-NAD+ + Diphosphate  (cytosol)

78. Nicotinate-nucleotide adenylyltransferase, EC 2.7.7.1, 2.7.7.18
   Deamino-NAD+ + Diphosphate => ATP C10H12N5O13P3 + H+ + Nicotinate D-ribonucleotide  (cytosol)